Cholesterol metabolism in Clostridioides difficile QCD 76w55
Subsystem of AGORA2 Clostridioides difficile QCD 76w55, a genome-scale metabolic model of Clostridioides difficile QCD 76w55, version 2.01. It holds 6 reactions and 6 genes.

reaction | equation | compartment | EC | gene rule | PMID
Dimethylallyltranstransferase | Dimethylallyl diphosphate + Isopentenyl diphosphate → Geranyl diphosphate + Diphosphate | cytosol | 2.5.1.1 | UAA_RS0207665 and unknown genes | -
Geranyltranstransferase | Geranyl diphosphate + Isopentenyl diphosphate → Farnesyl diphosphate + Diphosphate | cytosol | 2.5.1.10 | (UAA_RS0207665 and unknown genes or UAA_RS0207665 | -
Farnesyltranstransferase | Farnesyl diphosphate + Isopentenyl diphosphate → 2-trans,6-trans,10-trans-geranylgeranyl diphosphate(3-) + Diphosphate | cytosol | 2.5.1.29 | UAA_RS0218460 | -
Farnesyltranstransferase (Trans, Trans, Cis-Geranylgeranyl Diphosphate-Generating) | Farnesyl diphosphate + Isopentenyl diphosphate → Diphosphate + trans,trans,cis-Geranylgeranyl diphosphate | cytosol | 2.5.1.- | UAA_RS0212680 or UAA_RS0215865 | -
Squalene epoxidase (nad[c]) | proton + Nicotinamide adenine dinucleotide - reduced + O2 + squalene → (S)-2,3-epoxysqualene + Water + Nicotinamide adenine dinucleotide | cytosol | - | KNZ77_RS08015 [WP_009889536.1] | -
(S)-2,3-epoxysqualene synthase | lanosterol → (S)-2,3-epoxysqualene | cytosol | 5.4.99.7 | UAA_RS0208655 | -

Genes: UAA_RS0207665, UAA_RS0218460, UAA_RS0212680, UAA_RS0215865, KNZ77_RS08015, UAA_RS0208655